One subsystem of v4.1.2 (Halion1/dFBA-Y.lipo), a genome-scale metabolic model of Yarrowia lipolytica: 25 reactions and 19 genes.

1. acyl-CoA:sterol acyltransferase (oleoyl-CoA:ergosterol), ER membrane, EC 2.3.1.26
   oleoyl-CoA + ergosterol <=> CoA + ergosteryl oleate  (endoplasmic reticulum membrane)
   Genes: YALI0F06578g
   Evidence: PMID 10672016
   Note: Reaction included due to orthology and bidirectional BLAST with S. cerevisiae gene, added by getModelFromHomology

2. acyl-CoA:sterol acyltransferase (palmitoleoyl-CoA:ergosterol), ER membrane, EC 2.3.1.26
   palmitoleoyl-CoA + ergosterol <=> CoA + ergosteryl palmitoleate  (endoplasmic reticulum membrane)
   Genes: YALI0F06578g
   Evidence: PMID 10672016
   Note: Reaction included due to orthology and bidirectional BLAST with S. cerevisiae gene, added by getModelFromHomology

3. C-s24 sterol reductase, EC 1.3.1.71
   ergosta-5,7,22,24(28)-tetraen-3beta-ol + H+ + NADPH => ergosterol + NADP(+)  (endoplasmic reticulum)
   Genes: YALI0D19206g
   KEGG R05641
   Note: Reaction included due to orthology and bidirectional BLAST with S. cerevisiae gene, added by getModelFromHomology

4. lanosterol synthase, EC 5.4.99.7
   (S)-2,3-epoxysqualene => lanosterol  (cytoplasm)
   Genes: YALI0F04378g
   KEGG R03199
   Note: Reaction included due to bidirectional BLAST with S. cerevisiae gene, added by getModelFromHomology

5. cytochrome P450 lanosterol 14-alpha-demethylase (NADP), EC 1.14.13.70, 1.6.2.4
   2 H+ + lanosterol + 3 NADPH + 3 oxygen => 4,4-dimethyl-5alpha-cholesta-8,14,24-trien-3beta-ol + formate + 4 H2O + 3 NADP(+)  (cytoplasm)
   Genes: YALI0B05126g and YALI0D04422g
   Evidence: PMID 10622712
   KEGG R05640
   Note: Reaction included due to bidirectional BLAST with S. cerevisiae gene, added by getModelFromHomology

6. C-14 sterol reductase, EC 1.3.1.70
   4,4-dimethyl-5alpha-cholesta-8,14,24-trien-3beta-ol + H+ + NADPH => 14-demethyllanosterol + NADP(+)  (cytoplasm)
   Genes: YALI0B23298g
   KEGG R05639
   Note: Reaction included due to orthology and bidirectional BLAST with S. cerevisiae gene, added by getModelFromHomology

7. C-4 sterol methyl oxidase (4,4-dimethylzymosterol), EC 1.14.13.72
   14-demethyllanosterol + 3 H+ + 3 NADPH + 3 oxygen => 4beta-methylzymosterol-4alpha-carboxylic acid + 4 H2O + 3 NADP(+)  (cytoplasm)
   Genes: YALI0F11297g
   KEGG R07509
   Note: Reaction included due to bidirectional BLAST with S. cerevisiae gene, added by getModelFromHomology

8. C-3 sterol dehydrogenase (4-methylzymosterol), EC 1.1.1.170
   4beta-methylzymosterol-4alpha-carboxylic acid + NAD => 3-dehydro-4-methylzymosterol + CO2 + H+ + NADH  (cytoplasm)
   Genes: YALI0C22165g
   Note: Reaction included due to orthology and bidirectional BLAST with S. cerevisiae gene, added by getModelFromHomology

9. C-3 sterol keto reductase (4-methylzymosterol), EC 1.1.1.270
   3-dehydro-4-methylzymosterol + H+ + NADPH => 4alpha-methylzymosterol + NADP(+)  (cytoplasm)
   Genes: YALI0B17644g
   KEGG R07495
   Note: Reaction included due to orthology and bidirectional BLAST with S. cerevisiae gene, added by getModelFromHomology

10. C-4 methyl sterol oxidase, EC 1.14.13.72
   4alpha-methylzymosterol + H+ + NADPH + oxygen => H2O + NADP(+) + zymosterol intermediate 1a  (cytoplasm)
   Genes: YALI0F11297g
   Note: Reaction included due to bidirectional BLAST with S. cerevisiae gene, added by getModelFromHomology

11. C-3 sterol dehydrogenase, EC 1.1.1.170
   NADP(+) + zymosterol intermediate 1c => CO2 + H+ + NADPH + zymosterol intermediate 2  (cytoplasm)
   Genes: YALI0C22165g
   Evidence: PMID 22194828
   Note: Reaction included due to orthology and bidirectional BLAST with S. cerevisiae gene, added by getModelFromHomology

12. C-3 sterol keto reductase (zymosterol), EC 1.1.1.270
   H+ + NADPH + zymosterol intermediate 2 => NADP(+) + zymosterol  (cytoplasm)
   Genes: YALI0B17644g
   Note: Reaction included due to orthology and bidirectional BLAST with S. cerevisiae gene, added by getModelFromHomology

13. S-adenosyl-methionine delta-24-sterol-c-methyltransferase, EC 2.1.1.41
   S-adenosyl-L-methionine + zymosterol => fecosterol + H+ + S-adenosyl-L-homocysteine  (cytoplasm)
   Genes: YALI0F08701g
   KEGG R04427
   Note: Reaction included due to orthology and bidirectional BLAST with S. cerevisiae gene, added by getModelFromHomology

14. C-8 sterol isomerase, EC 5.-.-.-
   fecosterol => episterol  (cytoplasm)
   Genes: YALI0B17204g or YALI0E32065g
   KEGG R07497
   Note: Reaction included due to orthology and bidirectional BLAST with S. cerevisiae gene, added by getModelFromHomology

15. C-5 sterol desaturase, EC 1.14.19.20
   episterol + H+ + NADPH + oxygen => ergosta-5,7,24(28)-trien-3beta-ol + 2 H2O + NADP(+)  (cytoplasm)
   Genes: YALI0D20878g
   Note: Reaction included due to orthology and bidirectional BLAST with S. cerevisiae gene, added by getModelFromHomology

16. C-22 sterol desaturase (NADP), EC 1.14.19.41
   ergosta-5,7,24(28)-trien-3beta-ol + H+ + NADPH + oxygen => ergosta-5,7,22,24(28)-tetraen-3beta-ol + 2 H2O + NADP(+)  (cytoplasm)
   Genes: YALI0A18062g
   Note: Reaction included due to orthology and bidirectional BLAST with S. cerevisiae gene, added by getModelFromHomology

17. C-4 methyl sterol oxidase, EC 1.14.13.72
   H+ + NADPH + oxygen + zymosterol intermediate 1a => 2 H2O + NADP(+) + zymosterol intermediate 1b  (cytoplasm)
   Genes: YALI0F11297g
   Note: Reaction included due to bidirectional BLAST with S. cerevisiae gene, added by getModelFromHomology

18. C-4 methyl sterol oxidase, EC 1.14.13.72
   H+ + NADPH + oxygen + zymosterol intermediate 1b => H2O + NADP(+) + zymosterol intermediate 1c  (cytoplasm)
   Genes: YALI0F11297g
   Evidence: PMID 22194828
   Note: Reaction included due to bidirectional BLAST with S. cerevisiae gene, added by getModelFromHomology

19. squalene epoxidase (NAD), EC 1.14.14.17
   H+ + NADH + oxygen + squalene => (S)-2,3-epoxysqualene + H2O + NAD  (endoplasmic reticulum)
   Genes: YALI0E15730g
   Evidence: PMID 10622712
   Note: Reaction included due to orthology and bidirectional BLAST with S. cerevisiae gene, added by getModelFromHomology

20. squalene epoxidase (NADP), EC 1.14.14.17
   H+ + NADPH + oxygen + squalene => (S)-2,3-epoxysqualene + H2O + NADP(+)  (endoplasmic reticulum)
   Genes: YALI0E15730g
   Evidence: PMID 10622712
   KEGG R02874
   Note: Reaction included due to orthology and bidirectional BLAST with S. cerevisiae gene, added by getModelFromHomology

21. squalene synthase, EC 2.5.1.21
   2 farnesyl diphosphate + H+ + NADPH => 2 diphosphate + NADP(+) + squalene  (cytoplasm)
   Genes: YALI0A10076g
   KEGG R06223
   Note: Reaction included due to orthology and bidirectional BLAST with S. cerevisiae gene, added by getModelFromHomology

22. ergosteryl ester hydrolase (16:1), lipid particle, EC 3.1.1.13
   ergosteryl palmitoleate + H2O => ergosterol + H+ + palmitoleate  (lipid particle)
   Genes: YALI0E00528g or YALI0E32035g
   Evidence: PMID 16835446, 14640980
   Note: Reaction included due to orthology and bidirectional BLAST with S. cerevisiae gene, added by getModelFromHomology

23. ergosteryl ester hydrolase (18:1), lipid particle, EC 3.1.1.13
   H2O + ergosteryl oleate => ergosterol + H+ + oleate  (lipid particle)
   Genes: YALI0E00528g or YALI0E32035g
   Evidence: PMID 16835446, 14640980
   Note: Reaction included due to orthology and bidirectional BLAST with S. cerevisiae gene, added by getModelFromHomology

24. PC phospholipase A2, lipid particle, EC 3.1.1.3
   H2O + phosphatidylcholine => H+ + fatty acid + 1-acylglycerophosphocholine  (lipid particle)
   Genes: YALI0F10010g
   Evidence: PMID 22345606
   Note: Reaction included due to bidirectional BLAST with S. cerevisiae gene, collapsed lipid metabolism

25. PE phospholipase A2, lipid particle, EC 3.1.1.3
   H2O + phosphatidylethanolamine => H+ + fatty acid + 1-acylglycerophosphoethanolamine  (lipid particle)
   Genes: YALI0F10010g
   Evidence: PMID 22345606
   Note: Reaction included due to bidirectional BLAST with S. cerevisiae gene, collapsed lipid metabolism

Genes: YALI0F06578g, YALI0B23298g, YALI0A18062g, YALI0C22165g, YALI0B17644g, YALI0F11297g, YALI0D20878g, YALI0B17204g, YALI0E32065g, YALI0D19206g, YALI0B05126g, YALI0D04422g, YALI0F04378g, YALI0F08701g, YALI0E15730g, YALI0A10076g, YALI0E00528g, YALI0E32035g, YALI0F10010g

Subsystem: Steroid biosynthesis